A KEGG organism pathway
Organism: Bifidobacterium animalis subsp. lactis DSM 10140 (Prokaryotes > Bacteria > Actinomycetota > Bifidobacterium)
Projected from a reference pathway through KEGG orthologs, so not all of it need apply to this organism.

Genes:
- Balat_0356: 5-formyltetrahydrofolate cyclo-ligase [K01934; EC 6.3.3.2]
- Balat_0458: dihydrofolate reductase [K00287; EC 1.5.1.3]
- thyA (Balat_0457): thymidylate synthase [K00560; EC 2.1.1.45]

Name of this pathway: Folate transport and metabolism - Bifidobacterium animalis subsp. lactis DSM 10140
KEGG pathway blt04981
Class: Organismal Systems > Digestive system
